One subsystem of Arabidopsis_Metabolism (HAHerrmann/CBM_Matlab), a genome-scale metabolic model of Arabidopsis thaliana: 6 reactions and 15 genes.

- Fructose 6-phosphate <=> Glucose 6-phosphate in the chloroplast. G6P isomerase (EC 5.3.1.9), encoded by 2*(PGI1).
- Glucose 6-phosphate <=> Glucose 1-phosphate in the chloroplast. Phosphoglucomutase (EC 5.4.2.2), encoded by PGM3 or PGM2 or PGM.
- ATP + Glucose 1-phosphate => Diphosphate, Pyrophosphate + ADP-Glucose in the chloroplast. G1P adenylyltransferase (EC 2.7.7.27), encoded by 2*(APL1 or APL2 or APL3 or APL4) and 2*(ADG1 or APS2).
- H2O, water + ADP-Glucose => H+, proton + ADP + Starch, X+1 glucose units in the chloroplast. starch synthase (EC 2.4.1.21), encoded by SS1 or SS2 or SS3 or SS4.
- ADP-Glucose + Starch, X+1 glucose units => H+, proton + ADP + Starch, X+2 glucose units in the chloroplast. starch synthase (EC 2.4.1.21), encoded by SS1 or SS2 or SS3 or SS4.
- Starch, X+2 glucose units + ADP-Glucose => H+, proton + ADP + Starch, X+3 glucose units in the chloroplast. starch synthase (EC 2.4.1.21), encoded by SS1 or SS2 or SS3 or SS4.

Subsystem: starch synthesis